Pathway: Polyketide sugar unit biosynthesis - Sinorhizobium meliloti RMO17
KEGG pathway smer00523
Organism: Sinorhizobium meliloti RMO17 (Prokaryotes > Bacteria > Alphaproteobacteria > Sinorhizobium)
The steps and any description are KEGG's general ones. This genome's genes are matched to them by orthology.
Class: Metabolism > Metabolism of terpenoids and polyketides

## dTDP-L-Rha biosynthesis, Glc-1P => dTDP-L-Rha (module M00793, complete in this genome)
1. D-Glucose 1-phosphate => dTDP-glucose. dTTP + D-Glucose 1-phosphate <=> Diphosphate + dTDP-glucose (R02328, EC 2.7.7.24). Catalysed by glucose-1-phosphate thymidylyltransferase: DU99_28915.
2. dTDP-glucose => dTDP-4-oxo-6-deoxy-D-glucose. dTDP-glucose <=> dTDP-4-oxo-6-deoxy-D-glucose + H2O (R06513, EC 4.2.1.46). Catalysed by dTDP-glucose 4,6-dehydratase: DU99_28905.
3. dTDP-4-oxo-6-deoxy-D-glucose <=> dTDP-4-dehydro-beta-L-rhamnose (R06514, EC 5.1.3.13). Catalysed by dTDP-4-dehydrorhamnose 3,5-epimerase: DU99_27260, DU99_28910.
4. dTDP-4-dehydro-beta-L-rhamnose => dTDP-L-rhamnose. dTDP-L-rhamnose + NADP+ <=> dTDP-4-dehydro-beta-L-rhamnose + NADPH + H+ (R02777, EC 1.1.1.133). Catalysed by dTDP-4-dehydrorhamnose reductase: DU99_28900.

## Further reactions
* dTDP-6-deoxy-beta-L-talose <=> dTDP-L-rhamnose (R10279, EC 5.1.3.25). Catalysed by dTDP-L-rhamnose 4-epimerase: DU99_32145.

## Modules complete in this genome
* dTDP-L-Rha biosynthesis, Glc-1P => dTDP-L-Rha (M00793)
